Pathway: Metabolic pathways - Paenarthrobacter sp. YJN-D (part 4 of 7)
KEGG pathway payn01100
Organism: Paenarthrobacter sp. YJN-D (Prokaryotes > Bacteria > Actinomycetota > Paenarthrobacter)
Derived from the reference map by orthology, which does not show that the pathway is active here.
Only part of this genome's gene assignments is listed here.

Pantothenate biosynthesis, valine/L-aspartate => pantothenate (module M00119, partly present)
1. L-Valine <=> 3-Methyl-2-oxobutanoic acid. Reaction R01214 (HMI60_12000), as in step 5 of module M00019.
2. 3-Methyl-2-oxobutanoic acid <=> 2-Dehydropantoate. 5,10-Methylenetetrahydrofolate + 3-Methyl-2-oxobutanoic acid + H2O <=> Tetrahydrofolate + 2-Dehydropantoate (R01226, EC 2.1.2.11). Catalysed by 3-methyl-2-oxobutanoate hydroxymethyltransferase: panB (HMI60_01305).
3. 2-Dehydropantoate <=> (R)-Pantoate. Reaction R02472.
4. New starting compound: L-Aspartate <=> beta-Alanine. L-Aspartate <=> beta-Alanine + CO2 (R00489, EC 4.1.1.11, 4.1.1.15). Catalysed by aspartate 1-decarboxylase: HMI60_18040; glutamate decarboxylase: HMI60_19130.
5. (R)-Pantoate + beta-Alanine <=> Pantothenate. ATP + (R)-Pantoate + beta-Alanine <=> AMP + Diphosphate + Pantothenate (R02473, EC 6.3.2.1). Catalysed by pantoate--beta-alanine ligase: HMI60_00850.

Purine degradation, xanthine => urea (module M00546, partly present)
1. Xanthine <=> Urate. Reaction R02103 or R02107.
2. Urate <=> 5-Hydroxyisourate. Urate + Oxygen + H2O <=> 5-Hydroxyisourate + Hydrogen peroxide (R02106, EC 1.7.3.3). Catalysed by urate oxidase: pucL (HMI60_16355).
3. 5-Hydroxyisourate <=> 5-Hydroxy-2-oxo-4-ureido-2,5-dihydro-1H-imidazole-5-carboxylate. 5-Hydroxyisourate + H2O <=> 5-Hydroxy-2-oxo-4-ureido-2,5-dihydro-1H-imidazole-5-carboxylate (R06601, EC 3.5.2.17). Catalysed by 5-hydroxyisourate hydrolase: uraH (HMI60_16955).
4. 5-Hydroxy-2-oxo-4-ureido-2,5-dihydro-1H-imidazole-5-carboxylate <=> (S)-Allantoin. 5-Hydroxy-2-oxo-4-ureido-2,5-dihydro-1H-imidazole-5-carboxylate <=> (S)-Allantoin + CO2 (R06604, EC 4.1.1.97). Catalysed by 2-oxo-4-hydroxy-4-carboxy-5-ureidoimidazoline decarboxylase: uraD (HMI60_16950).
5. (S)-Allantoin <=> Allantoate. (S)-Allantoin + H2O <=> Allantoate (R02425, EC 3.5.2.5). Catalysed by allantoinase: allB (HMI60_16895).
6. Allantoate <=> Urea. Reaction R02422.

Fatty acid biosynthesis, initiation (module M00082, partly present)
1. Acetyl-CoA <=> Malonyl-CoA. ATP + Acetyl-CoA + HCO3- <=> ADP + Orthophosphate + Malonyl-CoA (R00742, EC 6.4.1.2). Catalysed by acetyl-CoA/propionyl-CoA/long-chain acyl-CoA carboxylase, biotin carboxylase, biotin carboxyl carrier protein: HMI60_00300, HMI60_10830.
2. Malonyl-CoA <=> Malonyl-[acyl-carrier protein]. Malonyl-CoA + Acyl-carrier protein <=> CoA + Malonyl-[acyl-carrier protein] (R01626, EC 2.3.1.39). Catalysed by [acyl-carrier-protein] S-malonyltransferase: HMI60_04605.
3. From the substrate of step 1: Acetyl-CoA <=> Acetyl-[acyl-carrier protein]. Reaction R01624.
4. Acetyl-[acyl-carrier protein] + Malonyl-[acyl-carrier protein] <=> Acetoacetyl-[acp]. Acetyl-[acyl-carrier protein] + Malonyl-[acyl-carrier protein] <=> Acetoacetyl-[acp] + CO2 + Acyl-carrier protein (R04355, EC 2.3.1.179). Catalysed by 3-oxoacyl-[acyl-carrier-protein] synthase II: HMI60_04620.
  Alternative to steps 3-4: Acetyl-CoA + Malonyl-[acyl-carrier protein] <=> Acetoacetyl-[acp]. Acetyl-CoA + Malonyl-[acyl-carrier protein] <=> Acetoacetyl-[acp] + CoA + CO2 (R10707, EC 2.3.1.180). Catalysed by 3-oxoacyl-[acyl-carrier-protein] synthase III: HMI60_04610.

Molybdenum cofactor biosynthesis, GTP => molybdenum cofactor (module M00880, partly present)
1. GTP <=> (8S)-3',8-Cyclo-7,8-dihydroguanosine 5'-triphosphate. GTP + S-Adenosyl-L-methionine + Reduced acceptor <=> (8S)-3',8-Cyclo-7,8-dihydroguanosine 5'-triphosphate + 5'-Deoxyadenosine + L-Methionine + Acceptor (R09394, EC 4.1.99.22). Catalysed by GTP 3',8-cyclase: moaA (HMI60_11645).
2. (8S)-3',8-Cyclo-7,8-dihydroguanosine 5'-triphosphate <=> Precursor Z. (8S)-3',8-Cyclo-7,8-dihydroguanosine 5'-triphosphate + H2O <=> Precursor Z + Diphosphate (R11372, EC 4.6.1.17). Catalysed by cyclic pyranopterin monophosphate synthase: moaC (HMI60_11670).
3. Precursor Z <=> Molybdopterin. Precursor Z + 2 Thiocarboxy-[sulfur-carrier protein] <=> Molybdopterin + 2 Sulfur-carrier protein (R09395, EC 2.8.1.12). Catalysed by molybdopterin synthase catalytic subunit: HMI60_11680.
4. Molybdopterin <=> Adenylated molybdopterin. Reaction R09726.
5. Adenylated molybdopterin <=> Molybdoenzyme molybdenum cofactor. Adenylated molybdopterin + Molybdate <=> Molybdoenzyme molybdenum cofactor + AMP + H2O (R09735, EC 2.10.1.1). Catalysed by molybdopterin molybdotransferase: HMI60_06335, HMI60_08895, HMI60_11665.

Adenine ribonucleotide degradation, AMP => Urate (module M00958, partly present)
1. AMP <=> IMP. Reaction R00181.
2. IMP <=> Inosine. IMP + H2O <=> Inosine + Orthophosphate (R01126, EC 3.1.3.5). Catalysed by 5'-nucleotidase: HMI60_07975; 5'-nucleotidase: HMI60_06615.
3. From the substrate of step 1: AMP <=> Adenosine. AMP + H2O <=> Adenosine + Orthophosphate (R00183, EC 3.1.3.5). Catalysed by 5'-nucleotidase: HMI60_07975; 5'-nucleotidase: HMI60_06615.
4. Adenosine <=> Inosine. Adenosine + H2O <=> Inosine + Ammonia (R01560, EC 3.5.4.4). Catalysed by adenosine deaminase: HMI60_10145; purine-nucleoside/S-methyl-5'-thioadenosine phosphorylase / adenosine deaminase: HMI60_01225.
5. Inosine <=> Hypoxanthine. Inosine + Orthophosphate <=> Hypoxanthine + alpha-D-Ribose 1-phosphate (R01863, EC 2.4.2.1). Catalysed by purine-nucleoside phosphorylase: HMI60_10795; purine-nucleoside/S-methyl-5'-thioadenosine phosphorylase / adenosine deaminase: HMI60_01225.
6. Hypoxanthine <=> Xanthine. Reaction R01768 or R01769.
7. Xanthine <=> Urate. Reaction R02103 or R02107.

Galactofuranan biosynthesis, decaprenyl phosphate + UDP-GlcNAc (+ dTDP-Rha/UDP-Galf) => GL-5 (module M00888, partly present)
1. Decaprenol phosphate + UDP-N-acetyl-D-glucosamine <=> GlcNAc-pyrophosphoryldecaprenol. UDP-N-acetyl-D-glucosamine + Decaprenol phosphate <=> UMP + GlcNAc-pyrophosphoryldecaprenol (R12075, EC 2.7.8.35). Catalysed by UDP-GlcNAc:undecaprenyl-phosphate/decaprenyl-phosphate GlcNAc-1-phosphate transferase: HMI60_12530.
2. GlcNAc-pyrophosphoryldecaprenol + dTDP-L-rhamnose <=> Rhamnosyl-N-acetyl-glucosaminyl-decaprenyl diphosphate. Reaction R12077.
3. Rhamnosyl-N-acetyl-glucosaminyl-decaprenyl diphosphate + UDP-alpha-D-galactofuranose <=> Glycolipid 3. UDP-alpha-D-galactofuranose + Rhamnosyl-N-acetyl-glucosaminyl-decaprenyl diphosphate <=> UDP + Glycolipid 3 (R12078, EC 2.4.1.287). Catalysed by rhamnopyranosyl-N-acetylglucosaminyl-diphospho-decaprenol beta-1,3/1,4-galactofuranosyltransferase: HMI60_12535.
4. Glycolipid 3 <=> Glycolipid 4. UDP-alpha-D-galactofuranose + Glycolipid 3 <=> UDP + Glycolipid 4 (R12079, EC 2.4.1.287). Catalysed by rhamnopyranosyl-N-acetylglucosaminyl-diphospho-decaprenol beta-1,3/1,4-galactofuranosyltransferase: HMI60_12535.
5. Glycolipid 4 <=> Glycolipid 5. UDP-alpha-D-galactofuranose + Glycolipid 4 <=> UDP + Glycolipid 5 (R12080, EC 2.4.1.288). Catalysed by galactofuranosylgalactofuranosylrhamnosyl-N-acetylglucosaminyl-diphospho-decaprenol beta-1,5/1,6-galactofuranosyltransferase: HMI60_12895.

Phenylalanine biosynthesis, chorismate => phenylpyruvate => phenylalanine (module M00024, partly present)
1. Chorismate <=> Prephenate (R01715, EC 5.4.99.5). Catalysed by chorismate mutase: HMI60_13045.
2. Prephenate <=> Phenylpyruvate. Prephenate <=> Phenylpyruvate + H2O + CO2 (R01373, EC 4.2.1.51). Catalysed by prephenate dehydratase: pheA (HMI60_00630), HMI60_17540.
3. Phenylpyruvate <=> L-Phenylalanine. L-Phenylalanine + 2-Oxoglutarate <=> Phenylpyruvate + L-Glutamate (R00694, EC 2.6.1.1, 2.6.1.9). Catalysed by aspartate aminotransferase: HMI60_11595, HMI60_14405, HMI60_18945; histidinol-phosphate aminotransferase: HMI60_11795, HMI60_18865.

Tyrosine biosynthesis, chorismate => HPP => tyrosine (module M00025, partly present)
1. Chorismate <=> Prephenate. Reaction R01715 (HMI60_13045), as in step 1 of module M00024.
2. Prephenate <=> 3-(4-Hydroxyphenyl)pyruvate. Prephenate + NAD+ <=> 3-(4-Hydroxyphenyl)pyruvate + CO2 + NADH + H+ (R01728, EC 1.3.1.12). Catalysed by prephenate dehydrogenase: HMI60_00985.
3. 3-(4-Hydroxyphenyl)pyruvate <=> L-Tyrosine. L-Tyrosine + 2-Oxoglutarate <=> 3-(4-Hydroxyphenyl)pyruvate + L-Glutamate (R00734, EC 2.6.1.1, 2.6.1.9). Catalysed by aspartate aminotransferase: HMI60_11595, HMI60_14405, HMI60_18945; histidinol-phosphate aminotransferase: HMI60_11795, HMI60_18865.

Assimilatory sulfate reduction, sulfate => H2S (module M00176, partly present)
1. Sulfate <=> Adenylyl sulfate. ATP + Sulfate <=> Diphosphate + Adenylyl sulfate (R00529, EC 2.7.7.4). Catalysed by sulfate adenylyltransferase subunit 1: HMI60_15045; sulfate adenylyltransferase subunit 2: cysD (HMI60_15050).
2. Adenylyl sulfate <=> 3'-Phosphoadenylyl sulfate. Reaction R00509.
3. 3'-Phosphoadenylyl sulfate <=> Sulfite. Thioredoxin + 3'-Phosphoadenylyl sulfate <=> Thioredoxin disulfide + Sulfite + Adenosine 3',5'-bisphosphate (R02021, EC 1.8.4.8). Catalysed by phosphoadenosine phosphosulfate reductase: HMI60_15055.
4. Sulfite <=> Hydrogen sulfide. Hydrogen sulfide + 6 Oxidized ferredoxin + 3 H2O <=> Sulfite + 6 Reduced ferredoxin + 6 H+ (R00859, EC 1.8.7.1). Catalysed by sulfite reductase (ferredoxin): HMI60_15060.

Homoprotocatechuate degradation, homoprotocatechuate => 2-oxohept-3-enedioate (module M00533, partly present)
1. 3,4-Dihydroxyphenylacetate <=> 2-Hydroxy-5-carboxymethylmuconate semialdehyde. Reaction R03303.
2. 2-Hydroxy-5-carboxymethylmuconate semialdehyde <=> 5-Carboxymethyl-2-hydroxymuconate. 2-Hydroxy-5-carboxymethylmuconate semialdehyde + NAD+ + H2O <=> 5-Carboxymethyl-2-hydroxymuconate + NADH + H+ (R04418, EC 1.2.1.60). Catalysed by 5-carboxymethyl-2-hydroxymuconic-semialdehyde dehydrogenase: hpaE (HMI60_18980).
3. 5-Carboxymethyl-2-hydroxymuconate <=> 5-Carboxy-2-oxohept-3-enedioate. Reaction R04379.
4. 5-Carboxy-2-oxohept-3-enedioate <=> 2-Hydroxyhepta-2,4-dienedioate. 5-Carboxy-2-oxohept-3-enedioate <=> 2-Hydroxyhepta-2,4-dienedioate + CO2 (R04380, EC 4.1.1.68). Catalysed by 5-oxopent-3-ene-1,2,5-tricarboxylate decarboxylase / 2-hydroxyhepta-2,4-diene-1,7-dioate isomerase: HMI60_18990.
5. 2-Hydroxyhepta-2,4-dienedioate <=> 2-Oxohept-3-enedioate. 2-Oxohept-3-enedioate <=> 2-Hydroxyhepta-2,4-dienedioate (R04134, EC 5.3.3.-). Catalysed by 5-oxopent-3-ene-1,2,5-tricarboxylate decarboxylase / 2-hydroxyhepta-2,4-diene-1,7-dioate isomerase: HMI60_18990.

Isoleucine biosynthesis, pyruvate => 2-oxobutanoate (module M00535, partly present)
1. Pyruvate <=> (R)-2-Methylmalate. Reaction R07399.
2. (R)-2-Methylmalate <=> 2-Methylmaleate. (R)-2-Methylmalate <=> 2-Methylmaleate + H2O (R03896, EC 4.2.1.35). Catalysed by 3-isopropylmalate/(R)-2-methylmalate dehydratase large subunit: leuC; 3-isopropylmalate/(R)-2-methylmalate dehydratase small subunit: leuD.
3. 2-Methylmaleate <=> D-erythro-3-Methylmalate. 2-Methylmaleate + H2O <=> D-erythro-3-Methylmalate (R03898, EC 4.2.1.35). Catalysed by 3-isopropylmalate/(R)-2-methylmalate dehydratase large subunit: leuC; 3-isopropylmalate/(R)-2-methylmalate dehydratase small subunit: leuD.
4. D-erythro-3-Methylmalate <=> 2-Oxobutanoate. 2-Oxobutanoate + CO2 + NADH + H+ <=> D-erythro-3-Methylmalate + NAD+ (R00994, EC 1.1.1.85). Catalysed by 3-isopropylmalate dehydrogenase: HMI60_12005.

Guanine ribonucleotide degradation, GMP => Urate (module M00959, partly present)
1. GMP <=> Guanosine. GMP + H2O <=> Guanosine + Orthophosphate (R01227, EC 3.1.3.5). Catalysed by 5'-nucleotidase: HMI60_07975; 5'-nucleotidase: HMI60_06615.
2. Guanosine <=> Guanine. Guanosine + Orthophosphate <=> Guanine + alpha-D-Ribose 1-phosphate (R02147, EC 2.4.2.1). Catalysed by purine-nucleoside phosphorylase: HMI60_10795; purine-nucleoside/S-methyl-5'-thioadenosine phosphorylase / adenosine deaminase: HMI60_01225.
3. Guanine <=> Xanthine. Guanine + H2O <=> Xanthine + Ammonia (R01676, EC 3.5.4.3). Catalysed by guanine deaminase: HMI60_11590, HMI60_16325.
4. Xanthine <=> Urate. Reaction R02103 or R02107.

Thiamine salvage pathway, HMP/HET => TMP (module M00899, partly present)
1. 5-(2-Hydroxyethyl)-4-methylthiazole <=> 4-Methyl-5-(2-phosphooxyethyl)thiazole. Reaction R04448.
2. New starting compound: 4-Amino-5-hydroxymethyl-2-methylpyrimidine <=> 4-Amino-2-methyl-5-(phosphooxymethyl)pyrimidine. ATP + 4-Amino-5-hydroxymethyl-2-methylpyrimidine <=> ADP + 4-Amino-2-methyl-5-(phosphooxymethyl)pyrimidine (R03471, EC 2.7.1.49). Catalysed by hydroxymethylpyrimidine/phosphomethylpyrimidine kinase: thiD.
3. 4-Amino-2-methyl-5-(phosphooxymethyl)pyrimidine <=> 4-Amino-5-hydroxymethyl-2-methylpyrimidine diphosphate. Reaction R04509 (thiD), as in step 7 of module M00895.
4. 4-Amino-5-hydroxymethyl-2-methylpyrimidine diphosphate + 4-Methyl-5-(2-phosphooxyethyl)thiazole <=> Thiamin monophosphate. 4-Amino-5-hydroxymethyl-2-methylpyrimidine diphosphate + 4-Methyl-5-(2-phosphooxyethyl)thiazole <=> Diphosphate + Thiamin monophosphate (R03223, EC 2.5.1.3). Catalysed by thiamine-phosphate pyrophosphorylase: HMI60_13395.

Dissimilatory nitrate reduction, nitrate => ammonia (module M00530, partly present)
1. Nitrate <=> Nitrite. Nitrite + Acceptor + H2O <=> Nitrate + Reduced acceptor (R00798, EC 1.7.99.-). Catalysed by assimilatory nitrate reductase electron transfer subunit: HMI60_10810.
2. Nitrite <=> Ammonia. Ammonia + 3 NAD+ + 2 H2O <=> Nitrite + 3 NADH + 3 H+ (R00787, EC 1.7.1.15). Catalysed by nitrite reductase (NADH) large subunit: nirB (HMI60_10770); nitrite reductase (NADH) small subunit: nirD (HMI60_10775).

Glycogen degradation, glycogen => glucose-6P (module M00855, partly present)
1. Starch <=> D-Glucose 1-phosphate. Starch + Orthophosphate <=> Amylose + D-Glucose 1-phosphate (R02111, EC 2.4.1.1). Catalysed by glycogen phosphorylase: glgP (HMI60_08240); glycogen debranching enzyme: glgX (HMI60_08210).
2. D-Glucose 1-phosphate <=> D-Glucose 6-phosphate (R08639, EC 5.4.2.2). Catalysed by phosphoglucomutase: HMI60_00600.

GDP-DDmanHep biosynthesis, sedoheptulose-7P => GDP-DDmanHep (module M01028, partly present)
1. Sedoheptulose 7-phosphate <=> D-glycero-alpha-D-manno-Heptose 7-phosphate (R09769, EC 5.3.1.28). Catalysed by D-sedoheptulose 7-phosphate isomerase: HMI60_00700, HMI60_09410.
2. D-glycero-alpha-D-manno-Heptose 7-phosphate <=> D-glycero-alpha-D-manno-Heptose 1,7-bisphosphate. Reaction R09770.
3. D-glycero-alpha-D-manno-Heptose 1,7-bisphosphate <=> D-glycero-alpha-D-manno-Heptose 1-phosphate. D-glycero-alpha-D-manno-Heptose 1,7-bisphosphate + H2O <=> D-glycero-alpha-D-manno-Heptose 1-phosphate + Orthophosphate (R09771, EC 3.1.3.83). Catalysed by D-glycero-D-manno-heptose 1,7-bisphosphate phosphatase: HMI60_00680.
4. D-glycero-alpha-D-manno-Heptose 1-phosphate <=> GDP-D-glycero-alpha-D-manno-heptose. Reaction R09772.

Sulfoquinovose degradation, sulfoglycolytic Embden-Meyerhof pathway, beta-sulfoquinovose => (S)-DHPS (module M01049, partly present)
1. 6-Sulfo-beta-D-quinovose <=> 6-Deoxy-6-sulfo-D-fructose (R10765, EC 5.3.1.31). Catalysed by sulfoquinovose isomerase: HMI60_17375.
2. 6-Deoxy-6-sulfo-D-fructose <=> 6-Deoxy-6-sulfo-D-fructose 1-phosphate. ATP + 6-Deoxy-6-sulfo-D-fructose <=> ADP + 6-Deoxy-6-sulfo-D-fructose 1-phosphate (R10970, EC 2.7.1.184). Catalysed by sulfofructose kinase: HMI60_17390.
3. 6-Deoxy-6-sulfo-D-fructose 1-phosphate <=> (2S)-3-Sulfolactaldehyde. 6-Deoxy-6-sulfo-D-fructose 1-phosphate <=> Glycerone phosphate + (2S)-3-Sulfolactaldehyde (R10760, EC 4.1.2.57). Catalysed by sulfofructosephosphate aldolase: HMI60_17395.
4. (2S)-3-Sulfolactaldehyde <=> (2S)-2,3-Dihydroxypropane-1-sulfonate. Reaction R10719.

Further reactions
  Acetoacetyl-[acp] <=> (3R)-3-Hydroxybutanoyl-[acyl-carrier protein]. (3R)-3-Hydroxybutanoyl-[acyl-carrier protein] + NADP+ <=> Acetoacetyl-[acp] + NADPH + H+ (R04533, EC 1.1.1.100). Catalysed by 3-oxoacyl-[acyl-carrier protein] reductase: HMI60_01845, HMI60_03035, HMI60_03155, HMI60_09330, HMI60_10690.
  Butyryl-[acp] + Malonyl-[acyl-carrier protein] <=> 3-Oxohexanoyl-[acp]. Butyryl-[acp] + Malonyl-[acyl-carrier protein] <=> 3-Oxohexanoyl-[acp] + CO2 + Acyl-carrier protein (R04952, EC 2.3.1.179). Catalysed by 3-oxoacyl-[acyl-carrier-protein] synthase II: HMI60_04620.
  3-Oxohexanoyl-[acp] <=> (3R)-3-Hydroxyhexanoyl-[acyl-carrier protein]. (3R)-3-Hydroxyhexanoyl-[acyl-carrier protein] + NADP+ <=> 3-Oxohexanoyl-[acp] + NADPH + H+ (R04953, EC 1.1.1.100). Catalysed by 3-oxoacyl-[acyl-carrier protein] reductase: HMI60_01845, HMI60_03035, HMI60_03155, HMI60_09330, HMI60_10690.
  Hexanoyl-[acp] + Malonyl-[acyl-carrier protein] <=> 3-Oxooctanoyl-[acp]. Hexanoyl-[acp] + Malonyl-[acyl-carrier protein] <=> 3-Oxooctanoyl-[acp] + CO2 + Acyl-carrier protein (R04957, EC 2.3.1.179). Catalysed by 3-oxoacyl-[acyl-carrier-protein] synthase II: HMI60_04620.
  3-Oxooctanoyl-[acp] <=> (3R)-3-Hydroxyoctanoyl-[acyl-carrier protein]. (3R)-3-Hydroxyoctanoyl-[acyl-carrier protein] + NADP+ <=> 3-Oxooctanoyl-[acp] + NADPH + H+ (R04536, EC 1.1.1.100). Catalysed by 3-oxoacyl-[acyl-carrier protein] reductase: HMI60_01845, HMI60_03035, HMI60_03155, HMI60_09330, HMI60_10690.
  Octanoyl-[acp] + Malonyl-[acyl-carrier protein] <=> 3-Oxodecanoyl-[acp]. Octanoyl-[acp] + Malonyl-[acyl-carrier protein] <=> 3-Oxodecanoyl-[acp] + CO2 + Acyl-carrier protein (R04960, EC 2.3.1.179). Catalysed by 3-oxoacyl-[acyl-carrier-protein] synthase II: HMI60_04620.
  3-Oxodecanoyl-[acp] <=> (3R)-3-Hydroxydecanoyl-[acyl-carrier protein]. (3R)-3-Hydroxydecanoyl-[acyl-carrier protein] + NADP+ <=> 3-Oxodecanoyl-[acp] + NADPH (R04534, EC 1.1.1.100). Catalysed by 3-oxoacyl-[acyl-carrier protein] reductase: HMI60_01845, HMI60_03035, HMI60_03155, HMI60_09330, HMI60_10690.
  Decanoyl-[acp] + Malonyl-[acyl-carrier protein] <=> 3-Oxododecanoyl-[acp]. Decanoyl-[acp] + Malonyl-[acyl-carrier protein] <=> 3-Oxododecanoyl-[acp] + CO2 + Acyl-carrier protein (R04963, EC 2.3.1.179). Catalysed by 3-oxoacyl-[acyl-carrier-protein] synthase II: HMI60_04620.
  3-Oxododecanoyl-[acp] <=> (3R)-3-Hydroxydodecanoyl-[acyl-carrier protein]. (3R)-3-Hydroxydodecanoyl-[acyl-carrier protein] + NADP+ <=> 3-Oxododecanoyl-[acp] + NADPH + H+ (R04964, EC 1.1.1.100). Catalysed by 3-oxoacyl-[acyl-carrier protein] reductase: HMI60_01845, HMI60_03035, HMI60_03155, HMI60_09330, HMI60_10690.
  Dodecanoyl-[acyl-carrier protein] + Malonyl-[acyl-carrier protein] <=> 3-Oxotetradecanoyl-[acp]. Dodecanoyl-[acyl-carrier protein] + Malonyl-[acyl-carrier protein] <=> 3-Oxotetradecanoyl-[acp] + CO2 + Acyl-carrier protein (R04726, EC 2.3.1.179). Catalysed by 3-oxoacyl-[acyl-carrier-protein] synthase II: HMI60_04620.
  3-Oxotetradecanoyl-[acp] <=> (3R)-3-Hydroxytetradecanoyl-[acyl-carrier protein]. (3R)-3-Hydroxytetradecanoyl-[acyl-carrier protein] + NADP+ <=> 3-Oxotetradecanoyl-[acp] + NADPH + H+ (R04566, EC 1.1.1.100). Catalysed by 3-oxoacyl-[acyl-carrier protein] reductase: HMI60_01845, HMI60_03035, HMI60_03155, HMI60_09330, HMI60_10690.
  Tetradecanoyl-[acp] + Malonyl-[acyl-carrier protein] <=> 3-Oxohexadecanoyl-[acp]. Tetradecanoyl-[acp] + Malonyl-[acyl-carrier protein] <=> 3-Oxohexadecanoyl-[acp] + CO2 + Acyl-carrier protein (R04968, EC 2.3.1.179). Catalysed by 3-oxoacyl-[acyl-carrier-protein] synthase II: HMI60_04620.
  3-Oxohexadecanoyl-[acp] <=> (3R)-3-Hydroxypalmitoyl-[acyl-carrier protein]. (3R)-3-Hydroxypalmitoyl-[acyl-carrier protein] + NADP+ <=> 3-Oxohexadecanoyl-[acp] + NADPH + H+ (R04543, EC 1.1.1.100). Catalysed by 3-oxoacyl-[acyl-carrier protein] reductase: HMI60_01845, HMI60_03035, HMI60_03155, HMI60_09330, HMI60_10690.
  3-Hydroxypropionyl-CoA <=> Propenoyl-CoA. 3-Hydroxypropionyl-CoA <=> Propenoyl-CoA + H2O (R03045, EC 4.2.1.17). Catalysed by enoyl-CoA hydratase: HMI60_06450.
  Propanoyl-CoA <=> (S)-Methylmalonyl-CoA. ATP + Propanoyl-CoA + HCO3- <=> ADP + Orthophosphate + (S)-Methylmalonyl-CoA (R01859, EC 6.4.1.3). Catalysed by acetyl-CoA/propionyl-CoA/long-chain acyl-CoA carboxylase, biotin carboxylase, biotin carboxyl carrier protein: HMI60_00300, HMI60_10830; propionyl-CoA/long-chain acyl-CoA carboxylase carboxyl transferase subunit: HMI60_10870.
  Catechol <=> 2-Hydroxymuconate semialdehyde. Catechol + Oxygen <=> 2-Hydroxymuconate semialdehyde (R00816, EC 1.13.11.2). Catalysed by catechol 2,3-dioxygenase: HMI60_04700.
  4-Methylcatechol <=> 2-Hydroxy-5-methyl-cis,cis-muconic semialdehyde. 4-Methylcatechol + Oxygen <=> 2-Hydroxy-5-methyl-cis,cis-muconic semialdehyde (R05295, EC 1.13.11.2). Catalysed by catechol 2,3-dioxygenase: HMI60_04700.
  OPC8-CoA <=> trans-2-Enoyl-OPC8-CoA. OPC8-CoA + FAD <=> trans-2-Enoyl-OPC8-CoA + FADH2 (R07888, EC 1.3.3.6). Catalysed by acyl-CoA oxidase: HMI60_03140.
  3-Oxo-OPC8-CoA <=> OPC6-CoA. OPC6-CoA + Acetyl-CoA <=> CoA + 3-Oxo-OPC8-CoA (R07891, EC 2.3.1.16). Catalysed by acetyl-CoA acyltransferase: HMI60_01595.
  OPC6-CoA <=> trans-2-Enoyl-OPC6-CoA. OPC6-CoA + FAD <=> trans-2-Enoyl-OPC6-CoA + FADH2 (R07892, EC 1.3.3.6). Catalysed by acyl-CoA oxidase: HMI60_03140.
  3-Oxo-OPC6-CoA <=> OPC4-CoA. OPC4-CoA + Acetyl-CoA <=> CoA + 3-Oxo-OPC6-CoA (R07895, EC 2.3.1.16). Catalysed by acetyl-CoA acyltransferase: HMI60_01595.
  OPC4-CoA <=> trans-2-Enoyl-OPC4-CoA. OPC4-CoA + FAD <=> trans-2-Enoyl-OPC4-CoA + FADH2 (R07896, EC 1.3.3.6). Catalysed by acyl-CoA oxidase: HMI60_03140.
  3-Oxo-OPC4-CoA <=> (+)-7-Isojasmonic acid CoA. (+)-7-Isojasmonic acid CoA + Acetyl-CoA <=> CoA + 3-Oxo-OPC4-CoA (R07899, EC 2.3.1.16). Catalysed by acetyl-CoA acyltransferase: HMI60_01595.
  2-Oxoglutarate <=> L-Glutamate. L-Glutamate + NADP+ + H2O <=> 2-Oxoglutarate + Ammonia + NADPH + H+ (R00248, EC 1.4.1.13, 1.4.1.4). Catalysed by glutamate dehydrogenase (NADP+): gdhA (HMI60_15970); glutamate synthase (NADPH) large chain: gltB (HMI60_01815); glutamate synthase (NADPH) small chain: HMI60_01820.
  D-Erythrose 4-phosphate + Glycerone phosphate <=> Sedoheptulose 1,7-bisphosphate. Sedoheptulose 1,7-bisphosphate <=> Glycerone phosphate + D-Erythrose 4-phosphate (R01829, EC 4.1.2.13). Catalysed by fructose-bisphosphate aldolase, class II: fbaA, HMI60_11100.
  5'-Methylthioadenosine <=> S-Methyl-5-thio-D-ribose 1-phosphate. 5'-Methylthioadenosine + Orthophosphate <=> Adenine + S-Methyl-5-thio-D-ribose 1-phosphate (R01402, EC 2.4.2.28). Catalysed by purine-nucleoside/S-methyl-5'-thioadenosine phosphorylase / adenosine deaminase: HMI60_01225.
  Dolichyl phosphate D-mannose + [Protein]-L-serine <=> (Man)1 (Ser/Thr)1. Dolichyl phosphate D-mannose + [Protein]-L-serine <=> Dolichyl phosphate + G13027 (R07620, EC 2.4.1.109). Catalysed by dolichyl-phosphate-mannose-protein mannosyltransferase: HMI60_10485.
  L-Lysine <=> D-Lysine (R00460, EC 5.1.1.10). Catalysed by amino-acid racemase: alr (HMI60_20055).
  D-Glycerate <=> 2-Phospho-D-glycerate. D-Glycerate + ATP <=> 2-Phospho-D-glycerate + ADP (R08572, EC 2.7.1.165). Catalysed by glycerate 2-kinase: HMI60_00435, HMI60_16890.
  Malonyl-[acp] methyl ester <=> 3-Ketoglutaryl-[acp] methyl ester. Malonyl-[acp] methyl ester + Malonyl-[acyl-carrier protein] <=> 3-Ketoglutaryl-[acp] methyl ester + CO2 + Acyl-carrier protein (R10115, EC 2.3.1.179). Catalysed by 3-oxoacyl-[acyl-carrier-protein] synthase II: HMI60_04620.
  3-Ketoglutaryl-[acp] methyl ester <=> 3-Hydroxyglutaryl-[acp] methyl ester. 3-Ketoglutaryl-[acp] methyl ester + NADPH + H+ <=> 3-Hydroxyglutaryl-[acp] methyl ester + NADP+ (R10116, EC 1.1.1.100). Catalysed by 3-oxoacyl-[acyl-carrier protein] reductase: HMI60_01845, HMI60_03035, HMI60_03155, HMI60_09330, HMI60_10690.
  Glutaryl-[acp] methyl ester <=> 3-Ketopimeloyl-[acp] methyl ester. Glutaryl-[acp] methyl ester + Malonyl-[acyl-carrier protein] <=> 3-Ketopimeloyl-[acp] methyl ester + CO2 + Acyl-carrier protein (R10119, EC 2.3.1.179). Catalysed by 3-oxoacyl-[acyl-carrier-protein] synthase II: HMI60_04620.
  3-Ketopimeloyl-[acp] methyl ester <=> 3-Hydroxypimeloyl-[acp] methyl ester. 3-Ketopimeloyl-[acp] methyl ester + NADPH + H+ <=> 3-Hydroxypimeloyl-[acp] methyl ester + NADP+ (R10120, EC 1.1.1.100). Catalysed by 3-oxoacyl-[acyl-carrier protein] reductase: HMI60_01845, HMI60_03035, HMI60_03155, HMI60_09330, HMI60_10690.
  2-Methoxy-6-all-trans-polyprenyl-1,4-benzoquinol <=> 5-Methoxy-2-methyl-3-(all-trans-polyprenyl)benzene-1,4-diol. S-Adenosyl-L-methionine + 2-Methoxy-6-all-trans-polyprenyl-1,4-benzoquinol <=> S-Adenosyl-L-homocysteine + 5-Methoxy-2-methyl-3-(all-trans-polyprenyl)benzene-1,4-diol (R09737, EC 2.1.1.201). Catalysed by demethylmenaquinone methyltransferase / 2-methoxy-6-polyprenyl-1,4-benzoquinol methylase: HMI60_15095.
  UDP-glucose <=> UDP-glucuronate. UDP-glucose + H2O + 2 NAD+ <=> UDP-glucuronate + 2 NADH + 2 H+ (R00286, EC 1.1.1.22). Catalysed by UDPglucose 6-dehydrogenase: HMI60_09785.
  D-Xylulose <=> D-Xylulose 5-phosphate. ATP + D-Xylulose <=> ADP + D-Xylulose 5-phosphate (R01639, EC 2.7.1.17). Catalysed by xylulokinase: HMI60_17925.
  L-Galactose <=> L-Galactono-1,4-lactone. L-Galactose + NAD+ <=> L-Galactono-1,4-lactone + NADH + H+ (R07675, EC 1.1.1.122). Catalysed by D-threo-aldose 1-dehydrogenase: HMI60_18395.
  Isopenicillin N <=> Penicillin N (R04147, EC 5.1.1.17). Catalysed by isopenicillin-N epimerase: HMI60_05600.
  Oxaloacetate <=> L-Aspartate. L-Aspartate + 2-Oxoglutarate <=> Oxaloacetate + L-Glutamate (R00355, EC 2.6.1.1). Catalysed by aspartate aminotransferase: HMI60_11595, HMI60_14405, HMI60_18945.
  Pyruvate <=> L-Alanine. L-Alanine + 2-Oxoglutarate <=> Pyruvate + L-Glutamate (R00258, EC 2.6.1.2). Catalysed by alanine-synthesizing transaminase: HMI60_13645, HMI60_17485.
  (6Z,9Z,12Z,15Z,18Z,21Z)-Tetracosahexaenoyl-CoA => (2E,6Z,9Z,12Z,15Z,18Z,21Z)-Tetracosaheptaenoyl-CoA. (6Z,9Z,12Z,15Z,18Z,21Z)-Tetracosahexaenoyl-CoA + Oxygen <=> (2E,6Z,9Z,12Z,15Z,18Z,21Z)-Tetracosaheptaenoyl-CoA + Hydrogen peroxide (R07934, EC 1.3.3.6). Catalysed by acyl-CoA oxidase: HMI60_03140.
  (6Z,9Z,12Z,15Z,18Z)-Tetracosapentaenoyl-CoA => (2E,6Z,9Z,12Z,15Z,18Z)-Tetracosahexaenoyl-CoA. (6Z,9Z,12Z,15Z,18Z)-Tetracosapentaenoyl-CoA + Oxygen <=> (2E,6Z,9Z,12Z,15Z,18Z)-Tetracosahexaenoyl-CoA + Hydrogen peroxide (R07950, EC 1.3.3.6). Catalysed by acyl-CoA oxidase: HMI60_03140.
  Indoleglycerol phosphate <=> Indole. Indoleglycerol phosphate <=> Indole + D-Glyceraldehyde 3-phosphate (R02340, EC 4.2.1.20). Catalysed by tryptophan synthase alpha chain: HMI60_01805; tryptophan synthase beta chain: trpB.
  7,8-Dihydroneopterin 3'-triphosphate <=> 6-Carboxy-5,6,7,8-tetrahydropterin. 7,8-Dihydroneopterin 3'-triphosphate + H2O <=> 6-Carboxy-5,6,7,8-tetrahydropterin + Acetaldehyde + Triphosphate (R09959, EC 4.1.2.50). Catalysed by 6-pyruvoyltetrahydropterin/6-carboxytetrahydropterin synthase: HMI60_07735.
  Acetate <=> Acetyl phosphate. ATP + Acetate <=> ADP + Acetyl phosphate (R00315, EC 2.7.2.1). Catalysed by acetate kinase: HMI60_02295.
  Acetate <=> Acetyl-CoA. ATP + Acetate + CoA <=> AMP + Diphosphate + Acetyl-CoA (R00235, EC 6.2.1.1). Catalysed by acetyl-CoA synthetase: HMI60_06470, acs (HMI60_16120).
  L-Gulonate <=> L-Gulono-1,4-lactone. L-Gulono-1,4-lactone + H2O <=> L-Gulonate (R02933, EC 3.1.1.17). Catalysed by gluconolactonase: HMI60_06720.
  2-Oxo-3-hydroxy-4-phosphobutanoate <=> O-Phospho-4-hydroxy-L-threonine. O-Phospho-4-hydroxy-L-threonine + 2-Oxoglutarate <=> 2-Oxo-3-hydroxy-4-phosphobutanoate + L-Glutamate (R05085, EC 2.6.1.52). Catalysed by phosphoserine aminotransferase: HMI60_08860.
  Thiamin monophosphate <=> Thiamine. Thiamin monophosphate + H2O <=> Thiamine + Orthophosphate (R02135, EC 3.1.3.100). Catalysed by ribosome biogenesis GTPase / thiamine phosphate phosphatase: HMI60_12740, rsgA (HMI60_13670).
  2-trans,6-trans-Farnesal <=> Farnesoic acid. 2-trans,6-trans-Farnesal + NAD+ + H2O <=> Farnesoic acid + NADH + H+ (R08146, EC 1.2.1.3). Catalysed by aldehyde dehydrogenase (NAD+): HMI60_02545.
  Dethiobiotin <=> Biotin. Dethiobiotin + Sulfur donor + 2 S-Adenosyl-L-methionine + 2 e- + 2 H+ <=> Biotin + 2 L-Methionine + 2 5'-Deoxyadenosine (R01078, EC 2.8.1.6). Catalysed by biotin synthase: bioB (HMI60_09375).
  L-Threonine <=> 2-Oxobutanoate. L-Threonine <=> 2-Oxobutanoate + Ammonia (R00996, EC 4.3.1.19). Catalysed by threonine dehydratase: HMI60_10285, HMI60_18065.
  (Gal)1 (GlcNAc)2 (S)1 <=> (Gal)1 (GlcNAc)1 (S)1. G13074 + H2O <=> G01391 + N-Acetyl-D-glucosamine (R07809, EC 3.2.1.52). Catalysed by hexosaminidase: HMI60_08375.
  (Gal)1 (GlcNAc)2 (S)2 <=> (Gal)1 (GlcNAc)1 (S)1. G13073 + H2O <=> G01391 + N-Acetyl-D-glucosamine 6-sulfate (R07810, EC 3.2.1.52). Catalysed by hexosaminidase: HMI60_08375.
  7,8-Dihydroneopterin 3'-triphosphate <=> 6-Pyruvoyltetrahydropterin. 7,8-Dihydroneopterin 3'-triphosphate <=> 6-Pyruvoyltetrahydropterin + Triphosphate (R04286, EC 4.2.3.12). Catalysed by 6-pyruvoyltetrahydropterin/6-carboxytetrahydropterin synthase: HMI60_07735.
  Ammonia <=> L-Glutamine. ATP + L-Glutamate + Ammonia <=> ADP + Orthophosphate + L-Glutamine (R00253, EC 6.3.1.2). Catalysed by glutamine synthetase: glnA (HMI60_01310), glnA (HMI60_01335).
  Very-long-chain acyl-CoA <=> Very-long-chain alpha-carboxyacyl-CoA. ATP + Very-long-chain acyl-CoA + HCO3- <=> ADP + Orthophosphate + Very-long-chain alpha-carboxyacyl-CoA (R13256, EC 6.4.1.-). Catalysed by acetyl-CoA/propionyl-CoA/long-chain acyl-CoA carboxylase, biotin carboxylase, biotin carboxyl carrier protein: HMI60_00300, HMI60_10830; propionyl-CoA/long-chain acyl-CoA carboxylase carboxyl transferase subunit: HMI60_10870.
  (2R)-O-Phospho-3-sulfolactate <=> (2R)-3-Sulfolactate. (2R)-O-Phospho-3-sulfolactate + H2O <=> (2R)-3-Sulfolactate + Orthophosphate (R05789, EC 3.1.3.71). Catalysed by 2-phosphosulfolactate phosphatase: HMI60_17045.
  Propanoyl-CoA <=> Propenoyl-CoA. Propanoyl-CoA + Oxygen <=> Propenoyl-CoA + Hydrogen peroxide (R12356, EC 1.3.3.6). Catalysed by acyl-CoA oxidase: HMI60_03140.
  3-Oxopropanoate <=> Acetyl-CoA. 3-Oxopropanoate + CoA + NAD+ <=> Acetyl-CoA + CO2 + NADH + H+ (R00705, EC 1.2.1.18, 1.2.1.27). Catalysed by malonate-semialdehyde dehydrogenase (acetylating) / methylmalonate-semialdehyde dehydrogenase: HMI60_06435, HMI60_09100.
  3-Oxopropanoate <=> Acetyl-CoA. 3-Oxopropanoate + CoA + NADP+ <=> Acetyl-CoA + CO2 + NADPH + H+ (R00706, EC 1.2.1.18). Catalysed by malonate-semialdehyde dehydrogenase (acetylating) / methylmalonate-semialdehyde dehydrogenase: HMI60_06435, HMI60_09100.
  L-Ribulose 5-phosphate <=> D-Xylulose 5-phosphate (R05850, EC 5.1.3.4). Catalysed by L-ribulose-5-phosphate 4-epimerase: HMI60_17940.
  D-Galacturonate <=> D-Tagaturonate (R01983, EC 5.3.1.12). Catalysed by glucuronate isomerase: uxaC.
  Acetoacetate <=> (R)-3-Hydroxybutanoate. (R)-3-Hydroxybutanoate + NAD+ <=> Acetoacetate + NADH + H+ (R01361, EC 1.1.1.30). Catalysed by 3-hydroxybutyrate dehydrogenase: HMI60_06000.
  3-Aminopropanal <=> beta-Alanine. 3-Aminopropanal + NAD+ + H2O <=> beta-Alanine + NADH + H+ (R00904, EC 1.2.1.3). Catalysed by aldehyde dehydrogenase (NAD+): HMI60_02545.
  L-Glutamate + L-Cysteine <=> gamma-L-Glutamyl-L-cysteine. ATP + L-Glutamate + L-Cysteine <=> ADP + Orthophosphate + gamma-L-Glutamyl-L-cysteine (R00894, EC 6.3.2.2). Catalysed by glutamate---cysteine ligase / carboxylate-amine ligase: HMI60_05685, HMI60_13950, HMI60_17715.
  UDP-N-acetyl-2-amino-2-deoxy-D-glucuronate <=> UDP-2-acetamido-2-deoxy-alpha-D-ribo-hex-3-uluronate. UDP-N-acetyl-2-amino-2-deoxy-D-glucuronate + NAD+ <=> UDP-2-acetamido-2-deoxy-alpha-D-ribo-hex-3-uluronate + NADH + H+ (R10140, EC 1.1.1.335). Catalysed by UDP-N-acetyl-2-amino-2-deoxyglucuronate dehydrogenase: HMI60_06550, HMI60_13110.
